Lreu_LR2 (Lactobacillus_reuteri_MM41A_GEM): Glycine and Serine Metabolism
Organism: Limosilactobacillus reuteri
6 reactions and 12 genes.
The model file names no subsystems; reactions are grouped by the subsystem or pathway that their identifiers have in BiGG, VMH, KEGG or MetaCyc, so a group may be only a fragment of its pathway.

reaction | equation | compartment | EC | gene rule | PMID
DSERDHr: D-serine dehydrogenase | NADP+ + D-Serine <=> 2-Aminomalonate semialdehyde + H+ + NADPH | cytosol | - | DKZ28_02030 | -
LSERDHr: L-serine dehydrogenase | NADP+ + L-Serine <=> 2-Aminomalonate semialdehyde + H+ + NADPH | cytosol | 1.1.1.276 | DKZ28_02030 | -
GHMT2r: Glycine hydroxymethyltransferase, reversible | L-Serine + 5,6,7,8-Tetrahydrofolate <=> Glycine + H2O + 5,10-Methylenetetrahydrofolate | cytosol | 2.1.2.1 | DKZ28_03290 or DKZ28_07330 | -
GLYCK2: Glycerate kinase | ATP + (R)-Glycerate => D-Glycerate 2-phosphate + ADP + H+ | cytosol | 2.7.1.165, 2.7.1.31 | DKZ28_01845 | -
SERD_L: L-serine deaminase | L-Serine => Ammonium + Pyruvate | cytosol | 4.3.1.15, 4.3.1.17, 4.3.1.19 | (DKZ28_11735 and DKZ28_11730) or (b3708_missing or b1814_missing or b4471_missing or DKZ28_11735 or b3117_missing) | -
THRD: L-threonine dehydrogenase | NAD+ + L-Threonine => L-2-Amino-3-oxobutanoate + H+ + NADH | cytosol | 1.1.1.103 | DKZ28_07475 or DKZ28_05640 | -